Murein Biosynthesis in Ethanoligenens harbinense YUAN 3
Subsystem of EMBL GEMs Ethanoligenens harbinense YUAN 3, a genome-scale metabolic model of Ethanoligenens harbinense YUAN 3. It holds 12 reactions and 4 genes.
The model file names no subsystems; reactions are grouped by the subsystem or pathway that their identifiers have in BiGG, VMH, KEGG or MetaCyc, so a group may be only a fragment of its pathway.

- H2O + Two linked disacharide pentapeptide and tripeptide murein units (uncrosslinked, middle of chain) -> D-Alanine + Two linked disacharide tetrapeptide and tripeptide murein units (uncrosslinked, middle of chain) in the periplasm. Murein D,D-carboxypeptidase (murein5p3p) (periplasm) (EC 3.4.16.4), encoded by WP_013485412.1 or WP_041686711.1.
- H2O + Two linked disacharide tetrapeptide and tripeptide murein units (uncrosslinked, middle of chain) -> D-Alanine + Two linked disacharide tripeptide murein units (uncrosslinked, middle of chain) in the periplasm. Murein L,D-carboxypeptidase (murein4p3p) (periplasm) (EC 3.4.17.13), no gene assigned.
- 2 Undecaprenyl-diphospho-N-acetylmuramoyl-(N-acetylglucosamine)-L-ala-D-glu-meso-2,6-diaminopimeloyl-D-ala-D-ala [cytosol] -> 2 H+ [cytosol] + 2 Undecaprenyl diphosphate [cytosol] + Two linked disacharide pentapeptide murein units (uncrosslinked, middle of chain) [periplasm]. Murein polymerizing transglycosylase, encoded by WP_013485921.1.
- Two linked disacharide pentapeptide murein units (uncrosslinked, middle of chain) -> D-Alanine + Two disacharide linked murein units, pentapeptide crosslinked tetrapeptide (A2pm->D-ala) (middle of chain) in the periplasm. Murein crosslinking transpeptidase 1A:(A2pm->D-ala) (periplasm), encoded by WP_083803571.1.
- H2O + Two disacharide linked murein units, pentapeptide crosslinked tetrapeptide (A2pm->D-ala) (middle of chain) -> D-Alanine + Two disacharide linked murein units, tetrapeptide corsslinked tetrapeptide (A2pm->D-ala) (middle of chain) in the periplasm. Murein D,D-carboxypeptidase (murein5px4p) (periplasm) (EC 3.4.16.4), encoded by WP_013485412.1 or WP_041686711.1.
- Two linked disacharide pentapeptide murein units (uncrosslinked, middle of chain) -> D-Alanyl-D-alanine + Two disacharide linked murein units, pentapeptide corsslinked tripeptide (A2pm->A2pm) (middle of chain) in the periplasm. Murein crosslinking transpeptidase 1B:(A2pm->A2pm) (periplasm), encoded by WP_083803571.1.
- H2O + Two linked disacharide pentapeptide murein units (uncrosslinked, middle of chain) -> D-Alanine + Two linked disacharide pentapeptide and tetrapeptide murein units (uncrosslinked, middle of chain) in the periplasm. Murein D,D-carboxypeptidase (murein5p5p) (periplasm) (EC 3.4.16.4), encoded by WP_013485412.1 or WP_041686711.1.
- H2O + Two linked disacharide pentapeptide and tetrapeptide murein units (uncrosslinked, middle of chain) -> D-Alanine + Two linked disacharide tetrapeptide murein units (uncrosslinked, middle of chain) in the periplasm. Murein D,D-carboxypeptidase (murein5p4p) (periplasm) (EC 3.4.16.4), encoded by WP_013485412.1 or WP_041686711.1.
- H2O + Two linked disacharide tetrapeptide murein units (uncrosslinked, middle of chain) -> D-Alanine + Two linked disacharide tetrapeptide and tripeptide murein units (uncrosslinked, middle of chain) in the periplasm. Murein L,D-carboxypeptidase (murein4p4p) (periplasm) (EC 3.4.17.13), no gene assigned.
- Undecaprenyl-diphospho-N-acetylmuramoyl-(N-acetylglucosamine)-L-ala-D-glu-meso-2,6-diaminopimeloyl-D-ala-D-ala [cytosol] + Two linked disacharide pentapeptide murein units (uncrosslinked, middle of chain) [periplasm] -> H+ [cytosol] + Undecaprenyl diphosphate [cytosol] + Three linked disacharide pentapeptide murein units (uncrosslinked, middle of chain) [periplasm]. Murein polymerizing transglycosylase 2 (three linked units), no gene assigned.
- Three linked disacharide pentapeptide murein units (uncrosslinked, middle of chain) -> 2 D-Alanine + Three disacharide linked murein units (pentapeptide crosslinked tetrapeptide (A2pm->D-ala) tetrapeptide corsslinked tetrapeptide (A2pm->D-ala)) (middle of chain) in the periplasm. Murein crosslinking transpeptidase 1A:(A2pm->D-ala) (periplasm), encoded by WP_083803571.1.
- H2O + Three disacharide linked murein units (pentapeptide crosslinked tetrapeptide (A2pm->D-ala) tetrapeptide corsslinked tetrapeptide (A2pm->D-ala)) (middle of chain) -> D-Alanine + Three disacharide linked murein units (tetrapeptide crosslinked tetrapeptide (A2pm->D-ala) & tetrapeptide corsslinked tetrapeptide (A2pm->D-ala)) (middle of chain) in the periplasm. Murein D,D-carboxypeptidase (murein5px4px4p) (periplasm) (EC 3.4.16.4), encoded by WP_013485412.1 or WP_041686711.1.

Genes: WP_083803571.1, WP_013485412.1, WP_041686711.1, WP_013485921.1